Transport in Olsenella uli DSM 7084
Subsystem of Olsenella_uli_DSM_7084_SEED_model (Waschina/gapseqEval), a genome-scale metabolic model of Olsenella uli DSM 7084. It holds 71 reactions and 38 genes.
The model file names no subsystems; reactions are grouped by the subsystem or pathway that their identifiers have in BiGG, VMH, KEGG or MetaCyc, so a group may be only a fragment of its pathway.

reaction | equation | compartment | EC | gene rule | PMID
Lead (Pb+2) ABC transporter | H2O [cytosol_0] + ATP [cytosol_0] + Pb [cytosol_0] → ADP [cytosol_0] + Phosphate [cytosol_0] + H+ [cytosol_0] + Pb [extracellular_0] | several | - | fig|633147.4.peg.1355 or fig|633147.4.peg.1368 or fig|633147.4.peg.373 | -
phosphate ABC transporter permease protein | PPi [extracellular_0] + H+ [extracellular_0] ⇌ PPi [cytosol_0] + H+ [cytosol_0] | several | - | fig|633147.4.peg.1185 or fig|633147.4.peg.1403 | -
salicin transport via PEP:Pyr PTS | Phosphoenolpyruvate [cytosol_0] + Salicin [extracellular_0] ⇌ Pyruvate [cytosol_0] + Salicin-6P [cytosol_0] | several | - | fig|633147.4.peg.483 and fig|633147.4.peg.787 and unknown gene and fig|633147.4.peg.483 and unknown gene | -
D-glucosamine transport via PEP:Pyr PTS | Phosphoenolpyruvate [cytosol_0] + GLUM [extracellular_0] ⇌ Pyruvate [cytosol_0] + D-Glucosamine phosphate [cytosol_0] | several | - | fig|633147.4.peg.787 and unknown gene | -
D-fructose transport via PEP:Pyr PTS | Phosphoenolpyruvate [cytosol_0] + D-Fructose [extracellular_0] ⇌ Pyruvate [cytosol_0] + D-fructose-1-phosphate [cytosol_0] | several | - | unknown genes and fig|633147.4.peg.787 and unknown genes | -
mannitol transport via PEP:Pyr PTS | Phosphoenolpyruvate [cytosol_0] + D-Mannitol [extracellular_0] ⇌ Pyruvate [cytosol_0] + D-mannitol-1-phosphate [cytosol_0] | several | - | unknown genes and fig|633147.4.peg.787 and unknown genes | -
maltose transport via PEP:Pyr PTS | Phosphoenolpyruvate [cytosol_0] + Maltose [extracellular_0] ⇌ Pyruvate [cytosol_0] + maltose-6-phosphate [cytosol_0] | several | - | unknown genes and fig|633147.4.peg.787 | -
sucrose transport via PEP:Pyr PTS | Phosphoenolpyruvate [cytosol_0] + Sucrose [extracellular_0] ⇌ Pyruvate [cytosol_0] + 6-Phosphosucrose [cytosol_0] | several | - | fig|633147.4.peg.433 and fig|633147.4.peg.787 and fig|633147.4.peg.433 and unknown gene | -
Galactitol transport via PEP:Pyr PTS | Phosphoenolpyruvate [cytosol_0] + Dulcose [extracellular_0] ⇌ Pyruvate [cytosol_0] + Galactitol 1-phosphate [cytosol_0] | several | - | (fig|633147.4.peg.1715 or fig|633147.4.peg.13 or fig|633147.4.peg.107 or fig|633147.4.peg.404 or fig|633147.4.peg.396) and unknown gene and fig|633147.4.peg.394 and fig|633147.4.peg.395 and fig|633147.4.peg.787 | -
N-Acetyl-D-glucosamine transport via PEP:Pyr PTS | Phosphoenolpyruvate [cytosol_0] + N-Acetyl-D-glucosamine [extracellular_0] ⇌ Pyruvate [cytosol_0] + N-Acetyl-D-glucosamine 6-phosphate [cytosol_0] | several | - | unknown gene and fig|633147.4.peg.787 and unknown genes | -
arbutin transport via PEP:Pyr PTS | Phosphoenolpyruvate [cytosol_0] + Ursin [extracellular_0] ⇌ Pyruvate [cytosol_0] + Arbutin-6P [cytosol_0] | several | - | fig|633147.4.peg.483 and unknown gene and fig|633147.4.peg.483 and fig|633147.4.peg.787 and unknown gene | -
D-sorbitol transport via PEP:Pyr PTS | Phosphoenolpyruvate [cytosol_0] + Sorbitol [extracellular_0] ⇌ Pyruvate [cytosol_0] + Sorbitol 6-phosphate [cytosol_0] | several | - | unknown genes and fig|633147.4.peg.787 | -
D-mannose transport via PEP:Pyr PTS | Phosphoenolpyruvate [cytosol_0] + D-Mannose [extracellular_0] ⇌ Pyruvate [cytosol_0] + D-mannose-6-phosphate [cytosol_0] | several | - | (fig|633147.4.peg.1128 or fig|633147.4.peg.1287 or fig|633147.4.peg.468) or ((fig|633147.4.peg.1130 or fig|633147.4.peg.466) and unknown gene and (fig|633147.4.peg.1288 or fig|633147.4.peg.1129 or fig|633147.4.peg.467) and fig|633147.4.peg.787 and (fig|633147.4.peg.465 or fig|633147.4.peg.1130)) | -
D glucose transport via PEP Pyr PTS | D-Glucose [extracellular_0] + Phosphoenolpyruvate [cytosol_0] ⇌ Pyruvate [cytosol_0] + D-glucose-6-phosphate [cytosol_0] | several | - | unknown genes and fig|633147.4.peg.787 and unknown gene | -
trehalose transport via PEP:Pyr PTS | Phosphoenolpyruvate [cytosol_0] + TRHL [extracellular_0] ⇌ Pyruvate [cytosol_0] + Trehalose 6-phosphate [cytosol_0] | several | - | unknown genes and fig|633147.4.peg.787 | -
Cadmium translocating P type ATPase | H2O [cytosol_0] + ATP [cytosol_0] + Cd2+ [cytosol_0] → ADP [cytosol_0] + Phosphate [cytosol_0] + H+ [cytosol_0] + Cd2+ [extracellular_0] | several | 3.6.3.3, 3.6.3.46, 3.A.3.-.- | fig|633147.4.peg.1355 or fig|633147.4.peg.1368 or fig|633147.4.peg.373 | -
H2Ot5 | H2O [cytosol_0] → H2O [extracellular_0] | several | - | unknown gene | -
2-dehydro-3-deoxy-D-gluconate transport via proton symport, reversible | H+ [extracellular_0] + 2-keto-3-deoxygluconate [extracellular_0] ⇌ H+ [cytosol_0] + 2-keto-3-deoxygluconate [cytosol_0] | several | - | fig|633147.4.peg.1032 | -
riboflavin transport in via proton symport | H+ [extracellular_0] + Riboflavin [extracellular_0] ⇌ H+ [cytosol_0] + Riboflavin [cytosol_0] | several | - | fig|633147.4.peg.1570 | -
Mg2 plus importing ATPase | H2O [cytosol_0] + ATP [cytosol_0] + Mg [extracellular_0] → ADP [cytosol_0] + Phosphate [cytosol_0] + H+ [cytosol_0] + Mg [cytosol_0] | several | 3.6.3.2, 7.2.2.m | unknown gene | -
Inorganic phosphate transporter | Phosphate [extracellular_0] + H+ [extracellular_0] ⇌ Phosphate [cytosol_0] + H+ [cytosol_0] | several | 2.A.20.-.- | fig|633147.4.peg.1403 or fig|633147.4.peg.1185 | -
ATP phosphohydrolase ferric ion transporting | H2O [cytosol_0] + ATP [cytosol_0] + fe3 [extracellular_0] → ADP [cytosol_0] + Phosphate [cytosol_0] + H+ [cytosol_0] + fe3 [cytosol_0] | several | 3.6.3.30, 7.2.2.e | unknown gene | -
Proton sodium antiport | H+ [cytosol_0] + Na+ [extracellular_0] ⇌ H+ [extracellular_0] + Na+ [cytosol_0] | several | - | fig|633147.4.peg.1464 or fig|633147.4.peg.1579 or (fig|633147.4.peg.1579 and unknown gene) | -
manganese transport in via proton symport | Mn2+ [extracellular_0] + H+ [extracellular_0] → Mn2+ [cytosol_0] + H+ [cytosol_0] | several | 2.A.55.-.- | fig|633147.4.peg.49 | -
Nitrate reductase (Ubiquinol-8) | 2 H+ [cytosol_0] + Nitrate [cytosol_0] + Ubiquinol-8 [cytosol_0] → H2O [cytosol_0] + 2 H+ [extracellular_0] + Nitrite [cytosol_0] + Ubiquinone-8 [cytosol_0] | several | 1.7.99.4 | unknown genes and fig|633147.4.peg.1790 | -
Mercury (Hg+2) ABC transporter | H2O [cytosol_0] + ATP [cytosol_0] + Hg2+ [cytosol_0] → ADP [cytosol_0] + Phosphate [cytosol_0] + H+ [cytosol_0] + Hg2+ [extracellular_0] | several | - | fig|633147.4.peg.1355 or fig|633147.4.peg.373 or fig|633147.4.peg.1368 | -
Hypoxanthine ion-coupled transport | H+ [extracellular_0] + HYXN [extracellular_0] ⇌ H+ [cytosol_0] + HYXN [cytosol_0] | several | - | fig|633147.4.peg.955 | -
ABC type manganese permease complex | H2O [cytosol_0] + ATP [cytosol_0] + Mn2+ [extracellular_0] → ADP [cytosol_0] + Phosphate [cytosol_0] + Mn2+ [cytosol_0] + H+ [cytosol_0] | several | 3.6.3.35, 3.A.1.15.-, 7.2.2.c | unknown gene and fig|633147.4.peg.240 and fig|633147.4.peg.241 and fig|633147.4.peg.239 | -
O2 transport via diffusion | O2 [extracellular_0] ⇌ O2 [cytosol_0] | several | - | unknown gene | -
CO2 transporter via diffusion | CO2 [extracellular_0] ⇌ CO2 [cytosol_0] | several | - | unknown gene | -
L-tryptophan transport in via proton symport | L-Tryptophan [extracellular_0] + H+ [extracellular_0] → L-Tryptophan [cytosol_0] + H+ [cytosol_0] | several | 2.A.3.1.- | unknown gene | -
Cobinamide transport via ABC system | Cobinamide [extracellular_0] + ATP [cytosol_0] + H2O [cytosol_0] → Cobinamide [cytosol_0] + Phosphate [cytosol_0] + H+ [cytosol_0] + ADP [cytosol_0] | several | 7.6.2.g | unknown gene | -
folate transport via proton simport | H+ [extracellular_0] + Folate [extracellular_0] → H+ [cytosol_0] + Folate [cytosol_0] | several | - | unknown gene | -
Menaquinone transport | Menaquinone 7 [extracellular_0] → Menaquinone 7 [cytosol_0] | several | - | unknown gene | -
ATP phosphohydrolase polar amino acid importing | ATP [cytosol_0] + H2O [cytosol_0] + L-Lysine [extracellular_0] → Phosphate [cytosol_0] + ADP [cytosol_0] + L-Lysine [cytosol_0] + H+ [cytosol_0] | several | 3.6.3.21 | unknown gene | -
Branched chain amino acid:H+ symporter (Isoleucine) | H+ [extracellular_0] + L-Isoleucine [extracellular_0] → L-Isoleucine [cytosol_0] + H+ [cytosol_0] | several | - | unknown gene | -
Dipeptide transport via ABC system (met-ala) | ATP [cytosol_0] + H2O [cytosol_0] + met-L-ala-L [extracellular_0] → Phosphate [cytosol_0] + met-L-ala-L [cytosol_0] + ADP [cytosol_0] + H+ [cytosol_0] | several | 3.A.1.5.- | unknown gene | -
sulfate transport in via proton symport | Sulfate [extracellular_0] + H+ [extracellular_0] → Sulfate [cytosol_0] + H+ [cytosol_0] | several | 2.A.53.-.- | unknown gene | -
M-diaminopimelic acid ABC transport | ATP [cytosol_0] + H2O [cytosol_0] + meso-2,6-Diaminopimelate [extracellular_0] → Phosphate [cytosol_0] + meso-2,6-Diaminopimelate [cytosol_0] + H+ [cytosol_0] + ADP [cytosol_0] | several | 7.4.2.- | unknown gene | -
chlorideion transport out via diffusion | Cl- [extracellular_0] → Cl- [cytosol_0] | several | - | unknown gene | -
Heme transport via ABC system | H2O [cytosol_0] + Heme [extracellular_0] + ATP [cytosol_0] → ADP [cytosol_0] + Heme [cytosol_0] + H+ [cytosol_0] + Phosphate [cytosol_0] | several | - | unknown gene | -
spermidine transport via ABC system | ATP [cytosol_0] + Spermidine [extracellular_0] + H2O [cytosol_0] → Phosphate [cytosol_0] + ADP [cytosol_0] + H+ [cytosol_0] + Spermidine [cytosol_0] | several | 3.6.3.31 | unknown gene | -
NADH dehydrogenase (demethylmenaquinone-8 & 2.8 protons) | 2-Demethylmenaquinol 8 [cytosol_0] + NAD [cytosol_0] + 2.8 H+ [extracellular_0] → NADH [cytosol_0] + 3.8 H+ [cytosol_0] + 2-Demethylmenaquinone 8 [cytosol_0] | several | 1.6.5.3 | unknown gene | -
Nucleoside transport (GTP) | GTP [extracellular_0] → GTP [cytosol_0] | several | - | unknown gene | -
cobalt transport in/out via permease (no H+) | Co2+ [extracellular_0] → Co2+ [cytosol_0] | several | - | unknown gene | -
CoA transporter | CoA [extracellular_0] → CoA [cytosol_0] | several | - | unknown gene | -
oligopeptide transporting ATPase | H2O [cytosol_0] + Ala-Leu [extracellular_0] + ATP [cytosol_0] → ADP [cytosol_0] + H+ [cytosol_0] + Ala-Leu [cytosol_0] + Phosphate [cytosol_0] | several | 3.6.3.23, 3.A.1.5.- | unknown gene | -
ATP-dependent permease AUS1 | Lanosterol [extracellular_0] → Lanosterol [cytosol_0] | several | - | unknown gene | -
thiosulfate transport via ABC system | H2S2O3 [extracellular_0] + ATP [cytosol_0] + H2O [cytosol_0] → H2S2O3 [cytosol_0] + Phosphate [cytosol_0] + H+ [cytosol_0] + ADP [cytosol_0] | several | 3.6.3.25, 7.3.2.d | unknown gene | -
ATP phosphohydrolase polar amino acid importing | L-Histidine [extracellular_0] + ATP [cytosol_0] + H2O [cytosol_0] → Phosphate [cytosol_0] + H+ [cytosol_0] + ADP [cytosol_0] + L-Histidine [cytosol_0] | several | 3.6.3.21 | unknown gene | -
oxidized glutathione irreversible uniport | Oxidized glutathione [extracellular_0] → Oxidized glutathione [cytosol_0] | several | - | unknown gene | -
calcium transport in/out via proton antiporter | Ca2+ [extracellular_0] + H+ [cytosol_0] → H+ [extracellular_0] + Ca2+ [cytosol_0] | several | 2.A.19.-.- | unknown gene | -
Octadecanoate transport via proton symport | ocdca [extracellular_0] + H+ [extracellular_0] → ocdca [cytosol_0] + H+ [cytosol_0] | several | - | unknown gene | -
Gly-Phe ABC transporters | ATP [cytosol_0] + Gly-Phe [extracellular_0] + H2O [cytosol_0] → Phosphate [cytosol_0] + Gly-Phe [cytosol_0] + ADP [cytosol_0] + H+ [cytosol_0] | several | 3.A.1.5.- | unknown gene | -
putrescine transport via ABC system | H2O [cytosol_0] + Putrescine [extracellular_0] + ATP [cytosol_0] → H+ [cytosol_0] + ADP [cytosol_0] + Phosphate [cytosol_0] + Putrescine [cytosol_0] | several | 3.6.3.31 | unknown gene | -
Trimetaphosphate transport in via proton symport | H+ [extracellular_0] + Thiamine phosphate [extracellular_0] → H+ [cytosol_0] + Thiamine phosphate [cytosol_0] | several | - | unknown gene | -
TYRt6 | L-Tyrosine [extracellular_0] + H+ [extracellular_0] → L-Tyrosine [cytosol_0] + H+ [cytosol_0] | several | 2.A.3.1.- | unknown gene | -
L-valine transport in via proton symport | H+ [extracellular_0] + L-Valine [extracellular_0] → L-Valine [cytosol_0] + H+ [cytosol_0] | several | - | unknown gene | -
nonpolar amino acid transporting ATPase | H2O [cytosol_0] + L-Methionine [extracellular_0] + ATP [cytosol_0] → L-Methionine [cytosol_0] + Phosphate [cytosol_0] + H+ [cytosol_0] + ADP [cytosol_0] | several | 3.6.3.22 | unknown gene | -
L-alanine transport in via proton symport | H+ [extracellular_0] + L-Alanine [extracellular_0] → L-Alanine [cytosol_0] + H+ [cytosol_0] | several | - | unknown gene | -
ATP phosphohydrolase polar amino acid importing | ATP [cytosol_0] + L-Cysteine [extracellular_0] + H2O [cytosol_0] → ADP [cytosol_0] + H+ [cytosol_0] + Phosphate [cytosol_0] + L-Cysteine [cytosol_0] | several | 3.6.3.21 | unknown gene | -
GMP transport via proton symport | GMP [extracellular_0] + H+ [extracellular_0] → GMP [cytosol_0] + H+ [cytosol_0] | several | - | unknown gene | -
PHEt6 | L-Phenylalanine [extracellular_0] + H+ [extracellular_0] → H+ [cytosol_0] + L-Phenylalanine [cytosol_0] | several | 2.A.3.1.- | unknown gene | -
Thiamine transporter | H+ [extracellular_0] + Thiamin [extracellular_0] → Thiamin [cytosol_0] + H+ [cytosol_0] | several | - | unknown gene | -
Pantothenate sodium symporter | PAN [extracellular_0] + Na+ [extracellular_0] → PAN [cytosol_0] + Na+ [cytosol_0] | several | - | unknown gene | -
Copper transport via ABC system | H2O [cytosol_0] + ATP [cytosol_0] + Cu2+ [extracellular_0] → ADP [cytosol_0] + Phosphate [cytosol_0] + Cu2+ [cytosol_0] + H+ [cytosol_0] | several | - | fig|633147.4.peg.1368 or fig|633147.4.peg.373 or fig|633147.4.peg.1355 | -
Copper transporting ATPase | H2O [cytosol_0] + ATP [cytosol_0] + Cu2+ [cytosol_0] → ADP [cytosol_0] + Phosphate [cytosol_0] + Cu2+ [extracellular_0] + H+ [cytosol_0] | several | 3.6.3.-, 3.6.3.4, 3.A.3.-.- | fig|633147.4.peg.373 or fig|633147.4.peg.1368 or fig|633147.4.peg.1355 | -
arginine/ornithine antiporter | L-Arginine [extracellular_0] + Ornithine [cytosol_0] ⇌ L-Arginine [cytosol_0] + Ornithine [extracellular_0] | several | - | fig|633147.4.peg.849 or fig|633147.4.peg.624 or fig|633147.4.peg.847 | -
ornithine transport via diffusion (extracellular to periplasm) | Ornithine [extracellular_0] → Ornithine [cytosol_0] | several | - | unknown gene | -
zinc transport via ABC system | H2O [cytosol_0] + ATP [cytosol_0] + Zn2+ [extracellular_0] → ADP [cytosol_0] + Phosphate [cytosol_0] + Zn2+ [cytosol_0] + H+ [cytosol_0] | several | 3.A.1.15.-, 7.2.2.s | unknown genes and fig|633147.4.peg.285 | -
ZN2t4 | H+ [extracellular_0] + Zn2+ [cytosol_0] + K+ [extracellular_0] → K+ [cytosol_0] + H+ [cytosol_0] + Zn2+ [extracellular_0] | several | - | unknown gene | -

Genes: fig|633147.4.peg.1355, fig|633147.4.peg.1368, fig|633147.4.peg.373, fig|633147.4.peg.1185, fig|633147.4.peg.1403, fig|633147.4.peg.483, fig|633147.4.peg.787, fig|633147.4.peg.849, fig|633147.4.peg.624, fig|633147.4.peg.847, fig|633147.4.peg.285, fig|633147.4.peg.433, fig|633147.4.peg.1715, fig|633147.4.peg.13, fig|633147.4.peg.107, fig|633147.4.peg.404, fig|633147.4.peg.396, fig|633147.4.peg.394, fig|633147.4.peg.395, fig|633147.4.peg.1032, fig|633147.4.peg.1570, fig|633147.4.peg.1128, fig|633147.4.peg.1287, fig|633147.4.peg.468, fig|633147.4.peg.1130, fig|633147.4.peg.466, fig|633147.4.peg.1288, fig|633147.4.peg.1129, fig|633147.4.peg.467, fig|633147.4.peg.465, fig|633147.4.peg.1464, fig|633147.4.peg.1579, fig|633147.4.peg.49, fig|633147.4.peg.1790, fig|633147.4.peg.955, fig|633147.4.peg.240, fig|633147.4.peg.241, fig|633147.4.peg.239